One subsystem of GCF_000154205.1_ASM15420v1_genomic (zimmmermann-kogadeeva-group/GEMsembler), a genome-scale metabolic model of an organism or community that the file does not name: 5 reactions and 32 genes.

1. ATP phosphohydrolase (protein-secreting), EC 7.6.2.2, 3.6.3.44
   H2O + ATP => H+ + ADP + Phosphate  (cytosol)
   Genes: (NZ_DS362220.1_156118_154391 or NZ_DS362220.1_280963_281724 or NZ_DS362223.1_8180_8917 or NZ_DS362234.1_57484_58146 or NZ_DS362239.1_44210_42375 or NZ_DS362241.1_88526_86976 or NZ_DS362242.1_94551_96146 or NZ_DS362243.1_160065_160736 or NZ_DS362244.1_148924_150549 or NZ_DS362244.1_50205_51776 or NZ_DS362244.1_131730_131065 or NZ_DS362245.1_74772_73180 or NZ_DS362247.1_6200_5442 or NZ_DS362249.1_342942_341128 or NZ_DS362249.1_114550_113810 or NZ_DS362249.1_32964_32311) and (NZ_DS362236.1_14034_11236 or NZ_DS362240.1_78205_75455) and (NZ_DS362243.1_3359_5104 or NZ_DS362246.1_82022_80523) and NZ_DS362243.1_26043_24772 and (NZ_DS362243.1_5254_6573 or NZ_DS362246.1_86974_85475) and (NZ_DS362243.1_2500_3336 or NZ_DS362246.1_80329_79448) and NZ_DS362243.1_1893_2480 and NZ_DS362244.1_145035_143977 and NZ_DS362246.1_138161_137496

2. UDP-N-acetyl-D-glucosamine 2-epimerase, EC 5.1.3.14
   H2O + UDP-N-acetylglucosamine => UDP + N-Acetyl-D-mannosamine  (cytosol)
   Genes: NZ_DS362244.1_206730_207860 or NZ_DS362245.1_187184_186042

3. UDP-N-acetyl-D-glucosamine 2-epimerase, EC 5.1.3.14
   UDP-N-acetylglucosamine <=> UDP-N-acetyl-D-mannosamine  (cytosol)
   Genes: NZ_DS362244.1_206730_207860 or NZ_DS362245.1_187184_186042

4. N-acetyl-D-mannosamine N-acetylmannosaminohydrolase, EC 5.1.3.14
   H2O + UDP-N-acetyl-D-mannosamine => UDP + N-Acetyl-D-mannosamine  (cytosol)
   Genes: NZ_DS362244.1_206730_207860 or NZ_DS362245.1_187184_186042

5. CTP:D-ribitol-5-phosphate cytidylyltransferase, EC 2.7.7.40
   CTP + Ribitol 5-phosphate <=> H+ + PPi + CDP-ribitol  (cytosol)
   Genes: NZ_DS362243.1_97516_98871 or NZ_DS362248.1_370510_371868

Subsystem: poly(ribitol phosphate) wall teichoic acid biosynthesis I (B. subtilis)